KBase model GCF_000550785.1: genome-scale metabolic model of Corynebacterium casei LMG S-19264

The model has 1089 reactions, 1043 metabolites and 649 genes. Metabolites by compartment: cytosol 945, extracellular space 98.
The model file names no subsystems; reactions are grouped by the subsystem or pathway that their identifiers have in BiGG, VMH, KEGG or MetaCyc, so a group may be only a fragment of its pathway.

Subsystems (reactions, genes):
- Reactions with no subsystem: 184, 160
- Exchange and demand reactions: 100, 0
- Glycerophospholipid metabolism: 71, 7
- Transport: 66, 63
- Purine metabolism: 46, 35
- Pyrimidine metabolism: 31, 26
- Transport, Inner Membrane: 31, 27
- Glycine, serine and threonine metabolism: 23, 28
- Porphyrin and chlorophyll metabolism: 22, 14
- Arginine and proline metabolism: 20, 18
- Glycolysis / Gluconeogenesis: 19, 25
- Phenylalanine, tyrosine and tryptophan biosynthesis: 19, 19
- Lipopolysaccharide biosynthesis: 18, 0
- Fatty acid elongation: 17, 7
- Ubiquinone and other terpenoid-quinone biosynthesis: 16, 9
- Histidine metabolism: 16, 21
- Alanine, aspartate and glutamate metabolism: 15, 16
- Cysteine and methionine metabolism: 14, 11
- Folate biosynthesis: 13, 10
- Terpenoid backbone biosynthesis: 13, 8
- Fatty acid biosynthesis: 13, 7
- Nicotinate and nicotinamide metabolism: 12, 11
- Amino sugar and nucleotide sugar metabolism: 12, 11
- Pentose phosphate pathway: 12, 11
- Citrate cycle (TCA cycle): 11, 10
- Valine, leucine and isoleucine degradation: 11, 11
- Pantothenate and CoA biosynthesis: 11, 9
- Oxidative Phosphorylation: 10, 17
- Lipopolysaccharide Biosynthesis / Recycling: 10, 0
- Riboflavin metabolism: 9, 5
- Propanoate metabolism: 9, 8
- Pyruvate metabolism: 8, 8
- Thiamine metabolism: 8, 8
- One carbon pool by folate: 8, 6
- Valine, leucine and isoleucine biosynthesis: 8, 6
- Lysine biosynthesis: 8, 5
- Peptidoglycan biosynthesis: 7, 5
- Inorganic Ion Transport and Metabolism: 7, 12
- Vitamin B6 metabolism: 7, 5
- Starch and sucrose metabolism: 6, 4
- Cofactor and Prosthetic Group Biosynthesis: 5, 5
- Benzoate degradation: 5, 7
- Streptomycin biosynthesis: 5, 4
- beta-Alanine metabolism: 5, 10
- Methane metabolism: 4, 4
- Phenylalanine metabolism: 4, 5
- Tyrosine metabolism: 4, 4
- Fructose and mannose metabolism: 4, 4
- Galactose metabolism: 4, 6
- Glyoxylate and dicarboxylate metabolism: 4, 10
- Alternate Carbon Metabolism: 4, 2
- Carotenoid biosynthesis: 3, 1
- Pentose and glucuronate interconversions: 3, 5
- Transport, extracellular: 3, 2
- Inositol phosphate metabolism: 3, 2
- Fatty Acid Degradation: 3, 7
- Nitrogen metabolism: 3, 3
- Citric Acid Cycle: 3, 3
- D-Glutamine and D-glutamate metabolism: 3, 3
- Glycerolipid metabolism: 3, 8
- Cysteine Metabolism: 2, 4
- Taurine and hypotaurine metabolism: 2, 2
- Transport, Vacuolar: 2, 2
- Carbon fixation in photosynthetic organisms: 2, 2
- Aminobenzoate degradation: 2, 2
- Sulfur metabolism: 2, 1
- superpathway of chorismate metabolism: 2, 1
- Glutathione metabolism: 2, 4
- adenosylcobalamin biosynthesis II (aerobic): 2, 2
- D-Alanine metabolism: 2, 1
- aerobic respiration I (cytochrome c): 2, 3
- long-chain fatty acid activation: 2, 4
- Valine, leucine, and isoleucine metabolism: 2, 2
- Fatty acid synthesis: 2, 0
- Lipid A-core biosynthesis (E. coli K-12): 2, 0
- Biosynthesis of siderophore group nonribosomal peptides: 1, 1
- S-adenosyl-L-methionine cycle I: 1, 1
- (aminomethyl)phosphonate degradation: 1, 1
- Purine and Pyrimidine Biosynthesis: 1, 1
- Butirosin and neomycin biosynthesis: 1, 2
- Teichoic acid biosynthesis: 1, 1
- Peptidoglycan Metabolism: 1, 2
- Lipoic acid metabolism: 1, 1
- superoxide radicals degradation: 1, 1
- TCA cycle VII (acetate-producers): 1, 1
- Lysine degradation: 1, 0
- Alanine and Aspartate Metabolism: 1, 1
- heterolactic fermentation: 1, 1
- ATP biosynthesis: 1, 6
- Butanoate metabolism: 1, 4
- superpathway of methylglyoxal degradation: 1, 1
- Synthesis and degradation of ketone bodies: 1, 2
- ophiobolin F biosynthesis: 1, 1
- enterobacterial common antigen biosynthesis: 1, 1
- Quinone Biosynthesis: 1, 1
- Selenocompound metabolism: 1, 1
- pyruvate to cytochrome bo oxidase electron transfer: 1, 1
- Carbon fixation pathways in prokaryotes: 1, 2
- superpathway of cytosolic glycolysis (plants), pyruvate dehydrogenase and TCA cycle: 1, 1
- Channel-type facilitator: 1, 3
- Styrene degradation: 1, 1
- trehalose biosynthesis I: 1, 1
- Nucleotide Metabolism: 1, 1
- arsenic detoxification (mammals): 1, 1
- superpathway of histidine, purine, and pyrimidine biosynthesis: 1, 1
- Transport, Outer Membrane Porin: 1, 1
- Tryptophan metabolism: 1, 1
- Respiration: 1, 1
- sedoheptulose bisphosphate bypass: 1, 1
- pyruvate fermentation to ethanol II: 1, 1
- pentose phosphate pathway (oxidative branch) I: 1, 1
- Fatty acid activation: 1, 4
- Lipids: 1, 0
- L-leucine degradation I: 1, 0
- L-isoleucine degradation I: 1, 0
- L-lysine biosynthesis I: 1, 0
- Threonine and Lysine Metabolism: 1, 0
- superpathway of (Kdo)2-lipid A biosynthesis: 1, 0

Biomass reaction GramNegativeBiomass auto biomass: 35.5403 H2O + 40.1102 ATP + 0.00309647 NAD + 0.00309647 NADP + 0.00309647 CoA + 0.00309647 FAD + 0.00309647 Pyridoxal phosphate + 0.00309647 S-Adenosyl-L-methionine + 0.219088 L-Glutamate + 0.00309647 Heme + 0.00309647 Mn2+ + 0.50987 Glycine + 0.00309647 Zn2+ + 0.427934 L-Alanine + 0.135407 GTP + 0.285438 L-Lysine + 0.200831 L-Aspartate + 0.00309647 GSH + 0.00309647 Sulfate + 0.246697 L-Arginine + 0.0841036 CTP + 0.219088 L-Glutamine + 0.179456 L-Serine + 0.00309647 TPP + 0.00309647 Cu2+ + 0.127801 L-Methionine + 0.0908319 UTP + 0.00309647 Ca2+ + 0.0472019 L-Tryptophan + 0.154519 L-Phenylalanine + 0.120677 L-Tyrosine + 0.0761465 L-Cysteine + 0.00309647 Tetrahydrofolate + 0.00309647 Cl- + 0.375389 L-Leucine + 0.0141935 dATP + 0.00309647 Putrescine + 0.0792636 L-Histidine + 0.184355 L-Proline + 0.200831 L-Asparagine + 0.00309647 Co2+ + 0.352233 L-Valine + 0.211073 L-Threonine + 0.00309647 Calomide + 0.00309647 10-Formyltetrahydrofolate + 0.00309647 K+ + 0.00309647 Riboflavin + 0.017846 dGTP + 0.00309647 Mg + 0.00309647 Spermidine + 0.241799 L-Isoleucine + 0.00309647 5-Methyltetrahydrofolate + 0.017846 dCTP + 0.0141935 TTP + 0.00309647 Siroheme + 0.0250106 Bactoprenyl diphosphate + 0.00309647 Fe2+ + 0.00309647 fe3 + 0.00309647 ACP + 0.00309647 2-Demethylmenaquinone 8 + 0.0250106 core oligosaccharide lipid A + 0.00309647 Menaquinone 8 + 0.010648 phosphatidylethanolamine dioctadecanoyl + 0.010648 Phosphatidylglycerol dioctadecanoyl + 0.00309647 Ubiquinone-8 + 0.0250106 Peptidoglycan polymer (n subunits) + 0.010648 Diisoheptadecanoylphosphatidylethanolamine + 0.010648 Dianteisoheptadecanoylphosphatidylethanolamine + 0.010648 Diisoheptadecanoylphosphatidylglycerol + 0.010648 Dianteisoheptadecanoylphosphatidylglycerol + 0.010648 Stearoylcardiolipin (B. subtilis) + 0.010648 Isoheptadecanoylcardiolipin (B. subtilis) + 0.010648 Anteisoheptadecanoylcardiolipin (B. subtilis) + Protein biosynthesis + DNA replication + RNA transcription => 40 ADP + 39.9969 Phosphate + 0.484597 PPi + 40 H+ + 0.00309647 Dimethylbenzimidazole + 0.00309647 Cobinamide + Biomass + 0.00309647 apo-ACP + 0.0250106 Peptidoglycan polymer (n-1 subunits)